# Microbial metabolism in diverse environments - Halomonas sp. FeN2 (part 1 of 3)
KEGG pathway hafn01120
Organism: Halomonas sp. FeN2 (Prokaryotes > Bacteria > other Gammaproteobacteria > Halomonas)
Projected from a reference pathway through KEGG orthologs, so not all of it need apply to this organism.
Only part of this genome's gene assignments is listed here.
Class: Pathway map

Benzoate degradation, benzoate => catechol / methylbenzoate => methylcatechol (module M00551, complete in this genome)
1. Benzoate <=> (1R,6S)-1,6-Dihydroxycyclohexa-2,4-diene-1-carboxylate. Benzoate + NADH + H+ + Oxygen <=> (1R,6S)-1,6-Dihydroxycyclohexa-2,4-diene-1-carboxylate + NAD+ (R05621, EC 1.14.12.10). Catalysed by benzoate/toluate 1,2-dioxygenase subunit alpha: KF947_10575, KF947_10605; benzoate/toluate 1,2-dioxygenase subunit beta: benB (KF947_10570), benB (KF947_10600).
2. (1R,6S)-1,6-Dihydroxycyclohexa-2,4-diene-1-carboxylate <=> Catechol. (1R,6S)-1,6-Dihydroxycyclohexa-2,4-diene-1-carboxylate + NAD+ <=> Catechol + NADH + CO2 + H+ (R00813, EC 1.3.1.25). Catalysed by dihydroxycyclohexadiene carboxylate dehydrogenase: KF947_10590.
3. New starting compound: Toluate <=> cis-1,2-Dihydroxy-4-methylcyclohexa-3,5-diene-1-carboxylate. Toluate + Oxygen + NADH + H+ <=> cis-1,2-Dihydroxy-4-methylcyclohexa-3,5-diene-1-carboxylate + NAD+ (R05290, EC 1.14.12.-). Catalysed by benzoate/toluate 1,2-dioxygenase subunit alpha: KF947_10575, KF947_10605; benzoate/toluate 1,2-dioxygenase subunit beta: benB.
4. cis-1,2-Dihydroxy-4-methylcyclohexa-3,5-diene-1-carboxylate <=> 4-Methylcatechol. cis-1,2-Dihydroxy-4-methylcyclohexa-3,5-diene-1-carboxylate + NAD+ <=> 4-Methylcatechol + CO2 + NADH + H+ (R05292, EC 1.3.1.67). Catalysed by dihydroxycyclohexadiene carboxylate dehydrogenase: KF947_10590.
5. New starting compound: o-Toluate <=> 1,2-Dihydroxy-6-methylcyclohexa-3,5-dienecarboxylate. o-Toluate + Oxygen + NADH + H+ <=> 1,2-Dihydroxy-6-methylcyclohexa-3,5-dienecarboxylate + NAD+ (R05428, EC 1.14.12.-). Catalysed by benzoate/toluate 1,2-dioxygenase subunit alpha: KF947_10575, KF947_10605; benzoate/toluate 1,2-dioxygenase subunit beta: benB.
6. 1,2-Dihydroxy-6-methylcyclohexa-3,5-dienecarboxylate <=> 2,3-Dihydroxytoluene. 1,2-Dihydroxy-6-methylcyclohexa-3,5-dienecarboxylate + NAD+ <=> 2,3-Dihydroxytoluene + NADH + CO2 + H+ (R05314, EC 1.3.1.68). Catalysed by dihydroxycyclohexadiene carboxylate dehydrogenase: KF947_10590.
7. New starting compound: m-Methylbenzoate <=> 1,6-Dihydroxy-5-methylcyclohexa-2,4-dienecarboxylate. m-Methylbenzoate + NADH + Oxygen + H+ <=> 1,6-Dihydroxy-5-methylcyclohexa-2,4-dienecarboxylate + NAD+ (R05665, EC 1.14.12.-). Catalysed by benzoate/toluate 1,2-dioxygenase subunit alpha: KF947_10575, KF947_10605; benzoate/toluate 1,2-dioxygenase subunit beta: benB.
8. 1,6-Dihydroxy-5-methylcyclohexa-2,4-dienecarboxylate <=> 2,3-Dihydroxytoluene. 1,6-Dihydroxy-5-methylcyclohexa-2,4-dienecarboxylate + NAD+ <=> 2,3-Dihydroxytoluene + CO2 + NADH + H+ (R05309, EC 1.3.1.-). Catalysed by dihydroxycyclohexadiene carboxylate dehydrogenase: KF947_10590.

Methylcitrate cycle (module M00982, complete in this genome)
1. Oxaloacetate + Propanoyl-CoA <=> 2-Methylcitrate. 2-Methylcitrate + CoA <=> Propanoyl-CoA + Oxaloacetate + H2O (R00931, EC 2.3.3.5). Catalysed by 2-methylcitrate synthase: prpC (KF947_03270).
2. 2-Methylcitrate <=> 2-Methyl-trans-aconitate. 2-Methylcitrate <=> 2-Methyl-trans-aconitate + H2O (R11263, EC 4.2.1.117). Catalysed by 2-methylcitrate dehydratase (2-methyl-trans-aconitate forming): acnD (KF947_03265).
3. 2-Methyl-trans-aconitate <=> (Z)-But-2-ene-1,2,3-tricarboxylate (R11264, EC 5.3.3.-). Catalysed by 2-methylaconitate isomerase: prpF (KF947_03260).
  Alternative to steps 2-3: 2-Methylcitrate <=> (Z)-But-2-ene-1,2,3-tricarboxylate. 2-Methylcitrate <=> (Z)-But-2-ene-1,2,3-tricarboxylate + H2O (R04424, EC 4.2.1.79). Catalysed by 2-methylcitrate dehydratase: KF947_03255.
4. (Z)-But-2-ene-1,2,3-tricarboxylate <=> (2S,3R)-3-Hydroxybutane-1,2,3-tricarboxylate. (2S,3R)-3-Hydroxybutane-1,2,3-tricarboxylate <=> (Z)-But-2-ene-1,2,3-tricarboxylate + H2O (R04425, EC 4.2.1.99). Catalysed by aconitate hydratase 2 / 2-methylisocitrate dehydratase: acnB (KF947_21895); aconitate hydratase A / 2-methylisocitrate dehydratase: acnA (KF947_07050).
5. (2S,3R)-3-Hydroxybutane-1,2,3-tricarboxylate <=> Succinate. (2S,3R)-3-Hydroxybutane-1,2,3-tricarboxylate <=> Pyruvate + Succinate (R00409, EC 4.1.3.30). Catalysed by isocitrate/methylisocitrate lyase: KF947_18195; methylisocitrate lyase: prpB (KF947_03275).
6. Succinate <=> Fumarate. Quinone + Succinate <=> Hydroquinone + Fumarate (R02164, EC 1.3.5.1). Catalysed by succinate dehydrogenase flavoprotein subunit: KF947_18000; succinate dehydrogenase iron-sulfur subunit: KF947_18005; succinate dehydrogenase cytochrome b subunit: sdhC (KF947_17990); succinate dehydrogenase membrane anchor subunit: sdhD (KF947_17995); succinate dehydrogenase flavoprotein subunit: frdA (KF947_08160); succinate dehydrogenase iron-sulfur subunit: KF947_08155; succinate dehydrogenase subunit C: KF947_08150.
7. Fumarate <=> (S)-Malate. (S)-Malate <=> Fumarate + H2O (R01082, EC 4.2.1.2). Catalysed by fumarate hydratase, class I: KF947_00970; fumarate hydratase, class II: KF947_21740.
8. (S)-Malate <=> Oxaloacetate. (S)-Malate + NAD+ <=> Oxaloacetate + NADH + H+ (R00342, EC 1.1.1.37). Catalysed by malate dehydrogenase: KF947_19055.

Nicotinate degradation, nicotinate => fumarate (module M00622, complete in this genome)
1. Nicotinate <=> 6-Hydroxynicotinate. Nicotinate + H2O + 2 Ferricytochrome <=> 6-Hydroxynicotinate + 2 Ferrocytochrome + 2 H+ (R09473, EC 1.17.2.1). Catalysed by nicotinate dehydrogenase subunit A: KF947_08790; nicotinate dehydrogenase subunit B: KF947_08785, KF947_08820.
2. 6-Hydroxynicotinate <=> 2,5-Dihydroxypyridine. 6-Hydroxynicotinate + NADH + Oxygen + H+ <=> 2,5-Dihydroxypyridine + NAD+ + CO2 + H2O (R08764, EC 1.14.13.114). Catalysed by 6-hydroxynicotinate 3-monooxygenase: KF947_08795.
3. 2,5-Dihydroxypyridine <=> N-Formylmaleamic acid. 2,5-Dihydroxypyridine + Oxygen <=> N-Formylmaleamic acid (R09125, EC 1.13.11.9). Catalysed by 2,5-dihydroxypyridine 5,6-dioxygenase: KF947_08770.
4. N-Formylmaleamic acid <=> Maleamate. N-Formylmaleamic acid + H2O <=> Maleamate + Formate (R09126, EC 3.5.1.106). Catalysed by N-formylmaleamate deformylase: KF947_08800.
5. Maleamate <=> Maleic acid. Maleic acid + Ammonia <=> Maleamate + H2O (R03540, EC 3.5.1.107). Catalysed by maleamate amidohydrolase: KF947_08810, KF947_14635.
6. Maleic acid <=> Fumarate (R01087, EC 5.2.1.1). Catalysed by maleate isomerase: KF947_08805.

Ectoine biosynthesis, aspartate => ectoine (module M00033, complete in this genome)
1. L-Aspartate <=> 4-Phospho-L-aspartate. ATP + L-Aspartate <=> ADP + 4-Phospho-L-aspartate (R00480, EC 2.7.2.4). Catalysed by aspartate kinase: KF947_15320.
2. 4-Phospho-L-aspartate <=> L-Aspartate 4-semialdehyde. L-Aspartate 4-semialdehyde + Orthophosphate + NADP+ <=> 4-Phospho-L-aspartate + NADPH + H+ (R02291, EC 1.2.1.11). Catalysed by aspartate-semialdehyde dehydrogenase: asd (KF947_21595).
3. L-Aspartate 4-semialdehyde <=> L-2,4-Diaminobutanoate. L-Glutamate + L-Aspartate 4-semialdehyde <=> 2-Oxoglutarate + L-2,4-Diaminobutanoate (R06977, EC 2.6.1.76). Catalysed by diaminobutyrate-2-oxoglutarate transaminase: ectB (KF947_00810); L-2,4-diaminobutyrate transaminase: KF947_05715.
4. L-2,4-Diaminobutanoate <=> N(gamma)-Acetyldiaminobutyrate. L-2,4-Diaminobutanoate + Acetyl-CoA <=> N(gamma)-Acetyldiaminobutyrate + CoA (R06978, EC 2.3.1.178). Catalysed by L-2,4-diaminobutyric acid acetyltransferase: ectA (KF947_00815).
5. N(gamma)-Acetyldiaminobutyrate <=> Ectoine. N(gamma)-Acetyldiaminobutyrate <=> H2O + Ectoine (R06979, EC 4.2.1.108). Catalysed by L-ectoine synthase: KF947_00805.

Pentose phosphate pathway, non-oxidative phase, fructose-6P => ribose-5P (module M00007, complete in this genome)
1. D-Fructose 6-phosphate + D-Glyceraldehyde 3-phosphate <=> D-Erythrose 4-phosphate + D-Xylulose 5-phosphate (R01067, EC 2.2.1.1). Catalysed by transketolase: tkt (KF947_11860).
2. D-Erythrose 4-phosphate + D-Fructose 6-phosphate <=> Sedoheptulose 7-phosphate + D-Glyceraldehyde 3-phosphate. Sedoheptulose 7-phosphate + D-Glyceraldehyde 3-phosphate <=> D-Erythrose 4-phosphate + D-Fructose 6-phosphate (R08575, EC 2.2.1.2). Catalysed by transaldolase: tal (KF947_09570), tal (KF947_17625).
3. Sedoheptulose 7-phosphate + D-Glyceraldehyde 3-phosphate <=> D-Ribose 5-phosphate + D-Xylulose 5-phosphate (R01641, EC 2.2.1.1). Catalysed by transketolase: tkt.
4. D-Xylulose 5-phosphate <=> D-Ribulose 5-phosphate. D-Ribulose 5-phosphate <=> D-Xylulose 5-phosphate (R01529, EC 5.1.3.1). Catalysed by ribulose-phosphate 3-epimerase: rpe (KF947_03385).
5. D-Ribulose 5-phosphate <=> D-Ribose 5-phosphate. D-Ribose 5-phosphate <=> D-Ribulose 5-phosphate (R01056, EC 5.3.1.6). Catalysed by ribose 5-phosphate isomerase A: rpiA (KF947_11690).

Entner-Doudoroff pathway, glucose-6P => glyceraldehyde-3P + pyruvate (module M00008, complete in this genome)
1. beta-D-Glucose 6-phosphate <=> D-Glucono-1,5-lactone 6-phosphate. beta-D-Glucose 6-phosphate + NADP+ <=> D-Glucono-1,5-lactone 6-phosphate + NADPH + H+ (R02736, EC 1.1.1.363, 1.1.1.49). Catalysed by glucose-6-phosphate 1-dehydrogenase: zwf (KF947_02480).
2. D-Glucono-1,5-lactone 6-phosphate <=> 6-Phospho-D-gluconate. D-Glucono-1,5-lactone 6-phosphate + H2O <=> 6-Phospho-D-gluconate (R02035, EC 3.1.1.31). Catalysed by 6-phosphogluconolactonase: pgl (KF947_02475); 6-phosphogluconolactonase: KF947_19430.
3. 6-Phospho-D-gluconate <=> 2-Dehydro-3-deoxy-6-phospho-D-gluconate. 6-Phospho-D-gluconate <=> 2-Dehydro-3-deoxy-6-phospho-D-gluconate + H2O (R02036, EC 4.2.1.12). Catalysed by phosphogluconate dehydratase: edd (KF947_02415).
4. 2-Dehydro-3-deoxy-6-phospho-D-gluconate <=> D-Glyceraldehyde 3-phosphate + Pyruvate (R05605, EC 4.1.2.14). Catalysed by 2-dehydro-3-deoxyphosphogluconate aldolase / (4S)-4-hydroxy-2-oxoglutarate aldolase: KF947_02470.

Catechol ortho-cleavage, catechol => 3-oxoadipate (module M00568, complete in this genome)
1. Catechol <=> cis,cis-Muconate. Catechol + Oxygen <=> cis,cis-Muconate (R00817, EC 1.13.11.1). Catalysed by catechol 1,2-dioxygenase: catA (KF947_10580), catA (KF947_10610).
2. cis,cis-Muconate <=> (S)-5-Oxo-2,5-dihydrofuran-2-acetate (R06989, EC 5.5.1.1). Catalysed by muconate cycloisomerase: KF947_10620.
3. (S)-5-Oxo-2,5-dihydrofuran-2-acetate <=> 2-Oxo-2,3-dihydrofuran-5-acetate (R06990, EC 5.3.3.4). Catalysed by muconolactone D-isomerase: catC (KF947_10615).
4. 2-Oxo-2,3-dihydrofuran-5-acetate <=> 3-Oxoadipate. 2-Oxo-2,3-dihydrofuran-5-acetate + H2O <=> 3-Oxoadipate (R02991, EC 3.1.1.24). Catalysed by 3-oxoadipate enol-lactonase / 4-carboxymuconolactone decarboxylase: KF947_10855.

Dissimilatory nitrate reduction, nitrate => ammonia (module M00530, complete in this genome)
1. Nitrate <=> Nitrite. Nitrite + Acceptor + H2O <=> Nitrate + Reduced acceptor (R00798, EC 1.7.99.-). Catalysed by nitrate reductase / nitrite oxidoreductase, alpha subunit: KF947_01240; nitrate reductase / nitrite oxidoreductase, beta subunit: narH (KF947_01235); assimilatory nitrate reductase catalytic subunit: KF947_16710; nitrate reductase gamma subunit: narI (KF947_01225). Alternatively: Nitrate + Hydroquinone <=> Nitrite + Quinone + H2O (R09497, EC 1.7.5.1). Catalysed by nitrate reductase / nitrite oxidoreductase, alpha subunit: KF947_01240; nitrate reductase / nitrite oxidoreductase, beta subunit: narH; nitrate reductase gamma subunit: narI.
2. Nitrite <=> Ammonia. Ammonia + 3 NAD+ + 2 H2O <=> Nitrite + 3 NADH + 3 H+ (R00787, EC 1.7.1.15, 1.7.1.4). Catalysed by nitrite reductase (NADH) large subunit: nirB (KF947_16700); nitrite reductase (NADH) small subunit: nirD (KF947_16695); nitrite reductase [NAD(P)H] large subunit: KF947_16705.

Ectoine degradation, ectoine => aspartate (module M00919, complete in this genome)
1. Ectoine <=> N(alpha)-Acetyl-L-2,4-diaminobutyrate. Ectoine + H2O <=> N(alpha)-Acetyl-L-2,4-diaminobutyrate (R09800, EC 3.5.4.44). Catalysed by ectoine hydrolase: doeA (KF947_05735).
2. N(alpha)-Acetyl-L-2,4-diaminobutyrate <=> L-2,4-Diaminobutanoate. N(alpha)-Acetyl-L-2,4-diaminobutyrate + H2O <=> L-2,4-Diaminobutanoate + Acetate (R09801, EC 3.5.1.125). Catalysed by N2-acetyl-L-2,4-diaminobutanoate deacetylase: doeB (KF947_05730).
3. L-2,4-Diaminobutanoate <=> L-Aspartate 4-semialdehyde. Reaction R06977 (ectB, KF947_05715), as in step 3 of module M00033.
4. L-Aspartate 4-semialdehyde <=> L-Aspartate. Reaction R09805.

Phosphate acetyltransferase-acetate kinase pathway, acetyl-CoA => acetate (module M00579, complete in this genome)
1. Acetyl-CoA <=> Acetyl phosphate. Acetyl-CoA + Orthophosphate <=> CoA + Acetyl phosphate (R00230, EC 2.3.1.8). Catalysed by phosphate acetyltransferase: pta (KF947_17115).
2. Acetyl phosphate <=> Acetate. ATP + Acetate <=> ADP + Acetyl phosphate (R00315, EC 2.7.2.1). Catalysed by acetate kinase: KF947_17120.

Reductive pentose phosphate cycle (Calvin cycle) (module M00165, partly present)
1. CO2 + D-Ribulose 1,5-bisphosphate <=> 3-Phospho-D-glycerate. Reaction R00024.
2. 3-Phospho-D-glycerate <=> 3-Phospho-D-glyceroyl phosphate. ATP + 3-Phospho-D-glycerate <=> ADP + 3-Phospho-D-glyceroyl phosphate (R01512, EC 2.7.2.3). Catalysed by phosphoglycerate kinase: KF947_11840.
3. 3-Phospho-D-glyceroyl phosphate <=> D-Glyceraldehyde 3-phosphate. D-Glyceraldehyde 3-phosphate + Orthophosphate + NAD+ <=> 3-Phospho-D-glyceroyl phosphate + NADH + H+ (R01061, EC 1.2.1.12). Catalysed by glyceraldehyde 3-phosphate dehydrogenase (phosphorylating): KF947_01760, gap (KF947_02585).
4. D-Glyceraldehyde 3-phosphate <=> Glycerone phosphate (R01015, EC 5.3.1.1). Catalysed by triosephosphate isomerase (TIM): tpiA (KF947_13295).
5. D-Glyceraldehyde 3-phosphate + Glycerone phosphate <=> D-Fructose 1,6-bisphosphate. D-Fructose 1,6-bisphosphate <=> Glycerone phosphate + D-Glyceraldehyde 3-phosphate (R01068, EC 4.1.2.13). Catalysed by fructose-bisphosphate aldolase, class II: fba (KF947_11835); fructose-bisphosphate aldolase, class I: KF947_08060.
6. D-Fructose 1,6-bisphosphate <=> D-Fructose 6-phosphate. Reaction R00762.
7. D-Fructose 6-phosphate + D-Glyceraldehyde 3-phosphate <=> D-Erythrose 4-phosphate + D-Xylulose 5-phosphate. Reaction R01067 (tkt), as in step 1 of module M00007.
8. D-Erythrose 4-phosphate + Glycerone phosphate <=> Sedoheptulose 1,7-bisphosphate. Sedoheptulose 1,7-bisphosphate <=> Glycerone phosphate + D-Erythrose 4-phosphate (R01829, EC 4.1.2.13). Catalysed by fructose-bisphosphate aldolase, class II: fba; fructose-bisphosphate aldolase, class I: KF947_08060.
9. From the product of step 7: D-Erythrose 4-phosphate + D-Fructose 6-phosphate <=> Sedoheptulose 7-phosphate + D-Glyceraldehyde 3-phosphate. Reaction R08575 (tal), as in step 2 of module M00007.
10. From the product of step 8: Sedoheptulose 1,7-bisphosphate <=> Sedoheptulose 7-phosphate. Reaction R01845.
11. Sedoheptulose 7-phosphate + D-Glyceraldehyde 3-phosphate <=> D-Ribose 5-phosphate + D-Xylulose 5-phosphate. Reaction R01641 (tkt), as in step 3 of module M00007.
12. D-Ribose 5-phosphate <=> D-Ribulose 5-phosphate. Reaction R01056 (rpiA), as in step 5 of module M00007.
13. From the product of step 11: D-Xylulose 5-phosphate <=> D-Ribulose 5-phosphate. Reaction R01529 (rpe), as in step 4 of module M00007.
14. D-Ribulose 5-phosphate <=> D-Ribulose 1,5-bisphosphate. ATP + D-Ribulose 5-phosphate <=> ADP + D-Ribulose 1,5-bisphosphate (R01523, EC 2.7.1.19). Catalysed by phosphoribulokinase: KF947_03660.

Pentose phosphate pathway (Pentose phosphate cycle) (module M00004, partly present)
1. beta-D-Glucose 6-phosphate <=> D-Glucono-1,5-lactone 6-phosphate. Reaction R02736 (zwf), as in step 1 of module M00008. Alternatively: beta-D-Glucose 6-phosphate + NAD+ <=> D-Glucono-1,5-lactone 6-phosphate + NADH + H+ (R10907, EC 1.1.1.363). Catalysed by glucose-6-phosphate 1-dehydrogenase: zwf.
2. D-Glucono-1,5-lactone 6-phosphate <=> 6-Phospho-D-gluconate. Reaction R02035 (pgl, KF947_19430), as in step 2 of module M00008.
3. 6-Phospho-D-gluconate <=> D-Ribulose 5-phosphate. Reaction R01528 or R10221.
4. D-Ribulose 5-phosphate <=> D-Xylulose 5-phosphate. Reaction R01529 (rpe), as in step 4 of module M00007.
5. From the product of step 3: D-Ribulose 5-phosphate <=> D-Ribose 5-phosphate. Reaction R01056 (rpiA), as in step 5 of module M00007.
6. D-Ribose 5-phosphate + D-Xylulose 5-phosphate <=> Sedoheptulose 7-phosphate + D-Glyceraldehyde 3-phosphate. Reaction R01641 (tkt), as in step 3 of module M00007.
7. Sedoheptulose 7-phosphate + D-Glyceraldehyde 3-phosphate <=> D-Erythrose 4-phosphate + D-Fructose 6-phosphate. Reaction R08575 (tal), as in step 2 of module M00007.
8. D-Erythrose 4-phosphate + D-Xylulose 5-phosphate <=> D-Fructose 6-phosphate + D-Glyceraldehyde 3-phosphate. Reaction R01067 (tkt), as in step 1 of module M00007.
9. D-Fructose 6-phosphate <=> alpha-D-Glucose 6-phosphate. alpha-D-Glucose 6-phosphate <=> D-Fructose 6-phosphate (R13199, EC 5.3.1.9). Catalysed by glucose-6-phosphate isomerase: pgi (KF947_02620), pgi (KF947_19560).
10. alpha-D-Glucose 6-phosphate <=> beta-D-Glucose 6-phosphate (R02739, EC 5.1.3.15, 5.3.1.9). Catalysed by glucose-6-phosphate 1-epimerase: KF947_18120; glucose-6-phosphate isomerase: pgi.

Reductive citrate cycle (Arnon-Buchanan cycle) (module M00173, partly present)
1. Acetyl-CoA <=> Pyruvate. Reaction R01196 or R10866.
2. Pyruvate <=> Phosphoenolpyruvate. ATP + Pyruvate + H2O <=> AMP + Phosphoenolpyruvate + Orthophosphate (R00199, EC 2.7.9.2). Catalysed by pyruvate, water dikinase: ppsA (KF947_21875).
3. Phosphoenolpyruvate <=> Oxaloacetate. Orthophosphate + Oxaloacetate <=> H2O + Phosphoenolpyruvate + CO2 (R00345, EC 4.1.1.31). Catalysed by phosphoenolpyruvate carboxylase: ppc (KF947_20520).
4. Oxaloacetate <=> (S)-Malate. Reaction R00342 (KF947_19055), as in step 8 of module M00982.
5. (S)-Malate <=> Fumarate. Reaction R01082 (KF947_00970, KF947_21740), as in step 7 of module M00982.
6. Fumarate <=> Succinate. Reaction R02164 (KF947_18000, KF947_18005, sdhC, sdhD, frdA, KF947_08155, KF947_08150), as in step 6 of module M00982.
7. Succinate <=> Succinyl-CoA. ATP + Succinate + CoA <=> ADP + Orthophosphate + Succinyl-CoA (R00405, EC 6.2.1.5). Catalysed by succinyl-CoA synthetase alpha subunit: sucD (KF947_18030); succinyl-CoA synthetase beta subunit: sucC (KF947_18025).
8. Succinyl-CoA <=> 2-Oxoglutarate. Reaction R01197.
9. 2-Oxoglutarate <=> Isocitrate. Isocitrate + NADP+ <=> 2-Oxoglutarate + CO2 + NADPH + H+ (R00267, EC 1.1.1.42). Catalysed by isocitrate dehydrogenase: KF947_18235.
10. Isocitrate <=> cis-Aconitate. Isocitrate <=> cis-Aconitate + H2O (R01900, EC 4.2.1.3). Catalysed by aconitate hydratase 2 / 2-methylisocitrate dehydratase: acnB; aconitate hydratase A / 2-methylisocitrate dehydratase: acnA.
11. cis-Aconitate <=> Citrate. Citrate <=> cis-Aconitate + H2O (R01325, EC 4.2.1.3). Catalysed by aconitate hydratase 2 / 2-methylisocitrate dehydratase: acnB; aconitate hydratase A / 2-methylisocitrate dehydratase: acnA.
12. Citrate <=> (3S)-Citryl-CoA. Reaction R01322.
13. (3S)-Citryl-CoA <=> Oxaloacetate + Acetyl-CoA. Reaction R00354.

Phenylacetate degradation, phenylaxetate => acetyl-CoA/succinyl-CoA (module M00878, partly present)
1. Phenylacetic acid <=> Phenylacetyl-CoA. ATP + Phenylacetic acid + CoA <=> AMP + Diphosphate + Phenylacetyl-CoA (R02539, EC 6.2.1.30). Catalysed by phenylacetate-CoA ligase: paaF (KF947_09375).
2. Phenylacetyl-CoA <=> 2-(1,2-Epoxy-1,2-dihydrophenyl)acetyl-CoA. Phenylacetyl-CoA + Oxygen + NADPH + H+ <=> 2-(1,2-Epoxy-1,2-dihydrophenyl)acetyl-CoA + H2O + NADP+ (R09838, EC 1.14.13.149). Catalysed by ring-1,2-phenylacetyl-CoA epoxidase subunit PaaA: paaA (KF947_09380); ring-1,2-phenylacetyl-CoA epoxidase subunit PaaB: paaB (KF947_09385); ring-1,2-phenylacetyl-CoA epoxidase subunit PaaC: paaC (KF947_09390); ring-1,2-phenylacetyl-CoA epoxidase subunit PaaD: paaJ (KF947_09395); ring-1,2-phenylacetyl-CoA epoxidase subunit PaaE: paaK (KF947_09400).
3. 2-(1,2-Epoxy-1,2-dihydrophenyl)acetyl-CoA <=> 2-Oxepin-2(3H)-ylideneacetyl-CoA (R09837, EC 5.3.3.18). Catalysed by 2-(1,2-epoxy-1,2-dihydrophenyl)acetyl-CoA isomerase: KF947_00335, KF947_09360.
4. 2-Oxepin-2(3H)-ylideneacetyl-CoA <=> 3-Oxo-5,6-dehydrosuberyl-CoA semialdehyde. 2-Oxepin-2(3H)-ylideneacetyl-CoA + H2O <=> 3-Oxo-5,6-dehydrosuberyl-CoA semialdehyde (R09836, EC 3.3.2.12). Catalysed by oxepin-CoA hydrolase / 3-oxo-5,6-dehydrosuberyl-CoA semialdehyde dehydrogenase: paaZ (KF947_09405).
5. 3-Oxo-5,6-dehydrosuberyl-CoA semialdehyde <=> 3-Oxo-5,6-dehydrosuberyl-CoA. 3-Oxo-5,6-dehydrosuberyl-CoA semialdehyde + NADP+ + H2O <=> 3-Oxo-5,6-dehydrosuberyl-CoA + NADPH + H+ (R09820, EC 1.2.1.91). Catalysed by oxepin-CoA hydrolase / 3-oxo-5,6-dehydrosuberyl-CoA semialdehyde dehydrogenase: paaZ.
6. 3-Oxo-5,6-dehydrosuberyl-CoA <=> 5-Carboxy-2-pentenoyl-CoA. 3-Oxo-5,6-dehydrosuberyl-CoA + CoA <=> 5-Carboxy-2-pentenoyl-CoA + Acetyl-CoA (R09839, EC 2.3.1.223). Catalysed by 2-(1,2-epoxy-1,2-dihydrophenyl)acetyl-CoA isomerase: KF947_00335, KF947_09360.
7. 5-Carboxy-2-pentenoyl-CoA <=> (3S)-3-Hydroxyadipyl-CoA. 5-Carboxy-2-pentenoyl-CoA + H2O <=> (3S)-3-Hydroxyadipyl-CoA (R06942, EC 4.2.1.17). Catalysed by 3-hydroxyacyl-CoA dehydrogenase / enoyl-CoA hydratase / 3-hydroxybutyryl-CoA epimerase / enoyl-CoA isomerase: fadB (KF947_02850).
8. (3S)-3-Hydroxyadipyl-CoA <=> 3-Oxoadipyl-CoA. (3S)-3-Hydroxyadipyl-CoA + NAD+ <=> 3-Oxoadipyl-CoA + NADH + H+ (R06941, EC 1.1.1.157, 1.1.1.35). Catalysed by 3-hydroxybutyryl-CoA dehydrogenase: KF947_00295, KF947_17435; 3-hydroxyacyl-CoA dehydrogenase / enoyl-CoA hydratase / 3-hydroxybutyryl-CoA epimerase / enoyl-CoA isomerase: fadB.
9. 3-Oxoadipyl-CoA <=> Succinyl-CoA. Succinyl-CoA + Acetyl-CoA <=> CoA + 3-Oxoadipyl-CoA (R00829, EC 2.3.1.16, 2.3.1.174). Catalysed by acetyl-CoA acyltransferase: fadA (KF947_02845); 3-oxoadipyl-CoA thiolase: pcaF (KF947_10860).

Formaldehyde assimilation, serine pathway (module M00346, partly present)
1. Glycine <=> L-Serine. 5,10-Methylenetetrahydrofolate + Glycine + H2O <=> Tetrahydrofolate + L-Serine (R00945, EC 2.1.2.1). Catalysed by glycine hydroxymethyltransferase: KF947_08940, KF947_18565.
2. L-Serine <=> Hydroxypyruvate. Reaction R00588.
3. Hydroxypyruvate <=> D-Glycerate. D-Glycerate + NAD+ <=> Hydroxypyruvate + NADH + H+ (R01388, EC 1.1.1.29, 1.1.1.81). Catalysed by glycerate dehydrogenase: KF947_00940; glyoxylate/hydroxypyruvate reductase: KF947_05740.
4. D-Glycerate <=> 2-Phospho-D-glycerate. D-Glycerate + ATP <=> 2-Phospho-D-glycerate + ADP (R08572, EC 2.7.1.165). Catalysed by glycerate 2-kinase: KF947_06765.
5. 2-Phospho-D-glycerate <=> Phosphoenolpyruvate. 2-Phospho-D-glycerate <=> Phosphoenolpyruvate + H2O (R00658, EC 4.2.1.11). Catalysed by enolase 1/2/3: eno (KF947_15285).
6. Phosphoenolpyruvate <=> Oxaloacetate. Reaction R00345 (ppc), as in step 3 of module M00173.
7. Oxaloacetate <=> (S)-Malate. Reaction R00342 (KF947_19055), as in step 8 of module M00982.
8. (S)-Malate <=> L-Malyl-CoA. Reaction R01256.
9. L-Malyl-CoA <=> Glyoxylate. Reaction R00473.
10. Glyoxylate <=> Glycine. Reaction R00588.

Denitrification, nitrate => nitrogen (module M00529, partly present)
1. Nitrate <=> Nitrite. Reaction R00798 (KF947_01240, narH, KF947_16710, narI), as in step 1 of module M00530.
2. Nitrite <=> Nitric oxide. Reaction R00783 or R00785.
3. Nitric oxide <=> Nitrous oxide. 2 Nitric oxide + 2 Ferrocytochrome c + 2 H+ <=> Nitrous oxide + 2 Ferricytochrome c + H2O (R00294, EC 1.7.2.5). Catalysed by nitric oxide reductase subunit B: KF947_01325.
4. Nitrous oxide <=> Nitrogen. Nitrogen + 2 Ferricytochrome c + H2O <=> Nitrous oxide + 2 Ferrocytochrome c + 2 H+ (R02804, EC 1.7.2.4). Catalysed by nitrous-oxide reductase: KF947_01355.

Homoprotocatechuate degradation, homoprotocatechuate => 2-oxohept-3-enedioate (module M00533, partly present)
1. 3,4-Dihydroxyphenylacetate <=> 2-Hydroxy-5-carboxymethylmuconate semialdehyde. 3,4-Dihydroxyphenylacetate + Oxygen <=> 2-Hydroxy-5-carboxymethylmuconate semialdehyde (R03303, EC 1.13.11.15). Catalysed by 3,4-dihydroxyphenylacetate 2,3-dioxygenase: hpaD (KF947_09165).
2. 2-Hydroxy-5-carboxymethylmuconate semialdehyde <=> 5-Carboxymethyl-2-hydroxymuconate. 2-Hydroxy-5-carboxymethylmuconate semialdehyde + NAD+ + H2O <=> 5-Carboxymethyl-2-hydroxymuconate + NADH + H+ (R04418, EC 1.2.1.60). Catalysed by 5-carboxymethyl-2-hydroxymuconic-semialdehyde dehydrogenase: hpaE (KF947_09140).
3. 5-Carboxymethyl-2-hydroxymuconate <=> 5-Carboxy-2-oxohept-3-enedioate (R04379, EC 5.3.3.10). Catalysed by 5-carboxymethyl-2-hydroxymuconate isomerase: KF947_09135.
4. 5-Carboxy-2-oxohept-3-enedioate <=> 2-Hydroxyhepta-2,4-dienedioate. Reaction R04380.
5. 2-Hydroxyhepta-2,4-dienedioate <=> 2-Oxohept-3-enedioate. Reaction R04134.

Sulfur oxidation, tetrathionate intermediate (S4I) pathway, thiosulfate => sulfur + sulfate + thiosulfate (module M00984, partly present)
1. Thiosulfate <=> Tetrathionate. 2 Thiosulfate + Decylubiquinone <=> Tetrathionate + Decylubiquinol (R07177, EC 1.8.5.2). Catalysed by thiosulfate dehydrogenase (quinone) large subunit: KF947_08185. Alternatively: 2 Thiosulfate + 2 Ferricytochrome c <=> Tetrathionate + 2 Ferrocytochrome c (R00029, EC 1.8.2.2). Catalysed by thiosulfate dehydrogenase: KF947_18805.
2. Tetrathionate <=> Sulfur + Thiosulfate + Sulfate. Reaction R13400.

Dimethylsulfoniopropionate (DMSP) degradation, demethylation pathway, DMSP => methanethiol (module M00990, partly present)
1. S,S-Dimethyl-beta-propiothetin <=> 3-(Methylthio)propanoate. Reaction R10333.
2. 3-(Methylthio)propanoate <=> 3-(Methylthio)propanoyl-CoA. ATP + 3-(Methylthio)propanoate + CoA <=> AMP + Diphosphate + 3-(Methylthio)propanoyl-CoA (R10820, EC 6.2.1.44). Catalysed by 3-(methylthio)propionyl---CoA ligase: KF947_17430.
3. 3-(Methylthio)propanoyl-CoA <=> 3-(Methylthio)acryloyl-CoA. 3-(Methylthio)propanoyl-CoA + Acceptor <=> 3-(Methylthio)acryloyl-CoA + Reduced acceptor (R11130, EC 1.3.99.41). Catalysed by 3-(methylsulfanyl)propanoyl-CoA dehydrogenase: KF947_02975, KF947_17425.
4. 3-(Methylthio)acryloyl-CoA <=> Methanethiol + Acetaldehyde. Reaction R10936.

Further reactions
  Acetyl-CoA <=> Malonyl-CoA. ATP + Acetyl-CoA + HCO3- <=> ADP + Orthophosphate + Malonyl-CoA (R00742, EC 6.4.1.2). Catalysed by acetyl-CoA carboxylase, biotin carboxylase subunit: accC (KF947_21450); acetyl-CoA carboxylase carboxyl transferase subunit alpha: accA (KF947_14375); acetyl-CoA carboxylase carboxyl transferase subunit beta: KF947_21625.
